Transport, extracellular in Anaerobutyricum hallii DSM 3353
Subsystem of Eubacterium hallii DSM 3353 (danielan49378-dotcom/spatial-dfba-microbiome), a genome-scale metabolic model of Anaerobutyricum hallii DSM 3353. It holds 69 reactions and 47 genes.
The model file names no subsystems; reactions are grouped by the subsystem or pathway that their identifiers have in BiGG, VMH, KEGG or MetaCyc, so a group may be only a fragment of its pathway.

- Proton [extracellular] + D-lactate [extracellular] <-> Proton [cytosol] + D-lactate [cytosol]. D-Lactate Transport via Proton Symport, no gene assigned.
- D-Galactose [extracellular] <-> D-Galactose [cytosol]. Galactose Transport (Uniport), no gene assigned.
- L-glutamate [extracellular] + Sodium [extracellular] -> L-glutamate [cytosol] + Sodium [cytosol]. Major Facilitator (Mfs) Tcdb:2.A.18.6.3, encoded by 411469.3.peg.1397 or (411469.3.peg.1646 and 411469.3.peg.2799).
- ATP-energy [cytosol] + Folate [cytosol] + Water [cytosol] -> ADP [cytosol] + Folate [extracellular] + Proton [cytosol] + Hydrogenphosphate [cytosol]. Folate Transport by ABCa11, encoded by 411469.3.563_27.peg or 411469.3.564_26.peg.
- Proton [cytosol] + Nicotinate [cytosol] <-> Proton [extracellular] + Nicotinate [extracellular]. Nicotinic acid transport by proton symport reversible, no gene assigned.
- Proton [cytosol] + Propionate [cytosol] <-> Proton [extracellular] + Propionate [extracellular]. Propionate transport via proton symport reversible, no gene assigned.
- Proton [extracellular] + Xanthine [extracellular] <-> Proton [cytosol] + Xanthine [cytosol]. Xanthine transport in via proton symport, encoded by 411469.3.1231.peg or 411469.3.1760.peg.
- Formate [extracellular] <-> Formate [cytosol]. Formate transport via diffusion, no gene assigned.
- L-alanyl-L-aspartate [extracellular] + ATP-energy [cytosol] + Water [cytosol] -> ADP [cytosol] + L-alanyl-L-aspartate [cytosol] + Proton [cytosol] + Hydrogenphosphate [cytosol]. L-alanyl-L-aspartate transport via ABC system, encoded by 411469.3.peg.1111 or 411469.3.peg.1656 or 411469.3.peg.398.
- L-alanyl-L-glutamine [extracellular] + ATP-energy [cytosol] + Water [cytosol] -> ADP [cytosol] + L-alanyl-L-glutamine [cytosol] + Proton [cytosol] + Hydrogenphosphate [cytosol]. L-alanyl-L-glutamine transport via ABC system, encoded by 411469.3.peg.1111 or 411469.3.peg.1656 or 411469.3.peg.398.
- L-alanyl-L-glutamate [extracellular] + ATP-energy [cytosol] + Water [cytosol] -> ADP [cytosol] + L-alanyl-L-glutamate [cytosol] + Proton [cytosol] + Hydrogenphosphate [cytosol]. L-alanyl-L-glutamate transport via ABC system, encoded by 411469.3.peg.1111 or 411469.3.peg.1656 or 411469.3.peg.398.
- L-alanylglycine [extracellular] + ATP-energy [cytosol] + Water [cytosol] -> ADP [cytosol] + L-alanylglycine [cytosol] + Proton [cytosol] + Hydrogenphosphate [cytosol]. L-alanylglycine transport via ABC system, encoded by 411469.3.peg.1111 or 411469.3.peg.1656 or 411469.3.peg.398.
- L-alanyl-L-histidine [extracellular] + ATP-energy [cytosol] + Water [cytosol] -> ADP [cytosol] + L-alanyl-L-histidine [cytosol] + Proton [cytosol] + Hydrogenphosphate [cytosol]. L-alanyl-L-histidine transport via ABC system, encoded by 411469.3.peg.1111 or 411469.3.peg.1656 or 411469.3.peg.398.
- L-alanyl-L-leucine [extracellular] + ATP-energy [cytosol] + Water [cytosol] -> ADP [cytosol] + L-alanyl-L-leucine [cytosol] + Proton [cytosol] + Hydrogenphosphate [cytosol]. L-alanyl-L-leucine transport via ABC system, encoded by 411469.3.peg.1111 or 411469.3.peg.1656 or 411469.3.peg.398.
- L-alanyl-L-threonine [extracellular] + ATP-energy [cytosol] + Water [cytosol] -> ADP [cytosol] + L-alanyl-L-threonine [cytosol] + Proton [cytosol] + Hydrogenphosphate [cytosol]. L-alanyl-L-threonine transport via ABC system, encoded by 411469.3.peg.1111 or 411469.3.peg.1656 or 411469.3.peg.398.
- Butyrate [extracellular] + Proton [extracellular] <-> Butyrate [cytosol] + Proton [cytosol]. Butyrate Transport via Proton Symport, Reversible, no gene assigned.
- ATP-energy [cytosol] + L-cysteinylglycine [extracellular] + Water [cytosol] -> ADP [cytosol] + L-cysteinylglycine [cytosol] + Proton [cytosol] + Hydrogenphosphate [cytosol]. L-cysteinylglycine transport via ABC system, encoded by 411469.3.peg.1111 or 411469.3.peg.1656 or 411469.3.peg.398.
- Carbon dioxide [extracellular] <-> Carbon dioxide [cytosol]. CO2 Transporter via Diffusion, no gene assigned.
- ATP-energy [cytosol] + Glycyl-L-asparagine [extracellular] + Water [cytosol] -> ADP [cytosol] + Glycyl-L-asparagine [cytosol] + Proton [cytosol] + Hydrogenphosphate [cytosol]. Glycyl-L-asparagine transport via ABC system, encoded by 411469.3.peg.1111 or 411469.3.peg.1656 or 411469.3.peg.398.
- ATP-energy [cytosol] + Glycyl-L-aspartate [extracellular] + Water [cytosol] -> ADP [cytosol] + Glycyl-L-aspartate [cytosol] + Proton [cytosol] + Hydrogenphosphate [cytosol]. Glycyl-L-aspartate transport via ABC system, encoded by 411469.3.peg.1111 or 411469.3.peg.1656 or 411469.3.peg.398.
- ATP-energy [cytosol] + Glycyl-L-glutamine [extracellular] + Water [cytosol] -> ADP [cytosol] + Glycyl-L-glutamine [cytosol] + Proton [cytosol] + Hydrogenphosphate [cytosol]. Glycyl-L-glutamine transport via ABC system, encoded by 411469.3.peg.1111 or 411469.3.peg.1656 or 411469.3.peg.398.
- ATP-energy [cytosol] + Glycyl-L-glutamate [extracellular] + Water [cytosol] -> ADP [cytosol] + Glycyl-L-glutamate [cytosol] + Proton [cytosol] + Hydrogenphosphate [cytosol]. Glycyl-L-glutamate transport via ABC system, encoded by 411469.3.peg.1111 or 411469.3.peg.1656 or 411469.3.peg.398.
- Glycylleucine [extracellular] + Proton [extracellular] -> Glycylleucine [cytosol] + Proton [cytosol]. Transport of Glycylleucine by the Apical Pept1 Amino Acid Transporters, encoded by 411469.3.peg.1111 or 411469.3.peg.1656 or 411469.3.peg.398.
- Glycylleucine + Water <-> Glycine + L-leucine in the cytosol. Hydrolysis of Glycylleucine (EC 3.4.11.2), encoded by (411469.3.peg.201 and 411469.3.peg.2524) or 411469.3.peg.554 or 411469.3.peg.906.
- Glycylproline + Water <-> Glycine + L-proline in the cytosol. Hydrolysis of Prolylglycine (EC 3.4.13.18), encoded by (411469.3.peg.201 and 411469.3.peg.2524) or 411469.3.peg.554 or 411469.3.peg.906.
- Sodium [extracellular] + L-proline [extracellular] <-> Sodium [cytosol] + L-proline [cytosol]. Proline transporter, encoded by 411469.3.peg.1034 or (411469.3.peg.2780 and 411469.3.peg.2781).
- ATP-energy [cytosol] + Glycyl-L-methionine [extracellular] + Water [cytosol] -> ADP [cytosol] + Glycyl-L-methionine [cytosol] + Proton [cytosol] + Hydrogenphosphate [cytosol]. Glycyl-L-methionine transport via ABC system, encoded by 411469.3.peg.1111 or 411469.3.peg.1656 or 411469.3.peg.398.
- ATP-energy [cytosol] + Glycylphenylalanine [extracellular] + Water [cytosol] -> ADP [cytosol] + Glycylphenylalanine [cytosol] + Proton [cytosol] + Hydrogenphosphate [cytosol]. Glycyl-L-phenylalanine transport via ABC system, encoded by 411469.3.peg.1111 or 411469.3.peg.1656 or 411469.3.peg.398.
- ATP-energy [cytosol] + Glycylproline [extracellular] + Water [cytosol] -> ADP [cytosol] + Glycylproline [cytosol] + Proton [cytosol] + Hydrogenphosphate [cytosol]. Glycyl-L-proline transport via ABC system, encoded by 411469.3.peg.1111 or 411469.3.peg.1656 or 411469.3.peg.398.
- Water [extracellular] <-> Water [cytosol]. H2O Transport via Diffusion, no gene assigned.
- ATP-energy [cytosol] + Water [cytosol] + Hg2+ [cytosol] -> ADP [cytosol] + Proton [cytosol] + Hg2+ [extracellular] + Hydrogenphosphate [cytosol]. Mercury (Hg+2) ABC transporter, encoded by 411469.3.peg.2676 or 411469.3.peg.2715.
- Proton [extracellular] + L-lysine [extracellular] <-> Proton [cytosol] + L-lysine [cytosol]. L-lysine reversible transport via proton symport, encoded by 411469.3.2663_23.peg.
- Proton [extracellular] + L-lactate [extracellular] <-> Proton [cytosol] + L-lactate [cytosol]. L-Lactate Reversible Transport via Proton Symport, encoded by 411469.3.peg.1729.
- ATP-energy [cytosol] + Water [cytosol] + L-methionyl-L-alanine [extracellular] -> ADP [cytosol] + Proton [cytosol] + L-methionyl-L-alanine [cytosol] + Hydrogenphosphate [cytosol]. L-methionyl-L-alanine transport via ABC system, encoded by 411469.3.peg.1111 or 411469.3.peg.1656 or 411469.3.peg.398.
- Proton [extracellular] + Sodium [cytosol] <-> Proton [cytosol] + Sodium [extracellular]. Sodium Proton Antiporter (H:Na Is 1:1), encoded by 411469.3.peg.1593 or (411469.3.peg.1593 and 411469.3.peg.2638).
- O2 [extracellular] <-> O2 [cytosol]. O2 Transport (Diffusion), no gene assigned.
- ATP-energy [cytosol] + Water [cytosol] + Lead [cytosol] -> ADP [cytosol] + Proton [cytosol] + Lead [extracellular] + Hydrogenphosphate [cytosol]. Lead (Pb+2) ABC transporter, encoded by 411469.3.peg.2676 or 411469.3.peg.2715.
- Proton [extracellular] + Succinate [extracellular] <-> Proton [cytosol] + Succinate [cytosol]. Succinate transport via proton symport, no gene assigned.
- Chloride [extracellular] <-> Chloride [cytosol]. Major Facilitator (Mfs) Tcdb:2.A.1.14.6, no gene assigned.
- Sodium [extracellular] + (R)-Pantothenate [extracellular] -> Sodium [cytosol] + (R)-Pantothenate [cytosol]. Pantothenate sodium symporter, encoded by 411469.3.2780.peg or 411469.3.2781.peg or 411469.3.34_1.peg.
- Ammonium [extracellular] <-> Ammonium [cytosol]. Transport of Ammonium ion, no gene assigned.
- Acetate [extracellular] <-> Acetate [cytosol]. Acetate transporter, no gene assigned.
- L-alanine [extracellular] + Sodium [extracellular] <-> L-alanine [cytosol] + Sodium [cytosol]. Alanine-Sodium symporter, encoded by 411469.3.peg.573.
- ATP-energy [cytosol] + 2-deoxy-D-ribose [extracellular] + Water [cytosol] -> ADP [cytosol] + 2-deoxy-D-ribose [cytosol] + Proton [cytosol] + Hydrogenphosphate [cytosol]. Deoxyribose transport via ABC system, encoded by 411469.3.peg.2162 and 411469.3.peg.2164 and 411469.3.peg.2165 and 411469.3.peg.315.
- Glycerol [cytosol] <-> Glycerol [extracellular]. Glycerol Transport via Channel, encoded by 411469.3.peg.114 or 411469.3.peg.967.
- Hypoxanthine [extracellular] <-> Hypoxanthine [cytosol]. Hypoxanthine Transport, encoded by 411469.3.peg.2691.
- Proton [extracellular] + Melibiose [extracellular] <-> Proton [cytosol] + Melibiose [cytosol]. Melibiose transport in via symport, reversible, encoded by 411469.3.peg.2266.
- NMN [extracellular] -> NMN [cytosol]. NMN permease, encoded by 411469.3.32_8.peg.
- Aldehydo-D-xylose [extracellular] <-> Aldehydo-D-xylose [cytosol]. D-Xylose Reversible Transport, encoded by 411469.3.peg.1491.
- Pyridoxine [extracellular] <-> Pyridoxine [cytosol]. Transport of Pyridoxine via Diffusion, encoded by 411469.3.peg.1977.
- Pyridoxal [extracellular] <-> Pyridoxal [cytosol]. Transport of Pyridoxal, encoded by 411469.3.peg.1977.
- Pyridoxamine [extracellular] <-> Pyridoxamine [cytosol]. Transport of Pyridoxamine via Diffusion, encoded by 411469.3.peg.1977.
- ATP-energy [cytosol] + Biotin [extracellular] + Water [cytosol] -> ADP [cytosol] + Biotin [cytosol] + Proton [cytosol] + Hydrogenphosphate [cytosol]. Biotin transport via ABC system, encoded by 411469.3.1799_16.peg.
- ATP-energy [cytosol] + Co2+ [extracellular] + Water [cytosol] -> ADP [cytosol] + Co2+ [cytosol] + Proton [cytosol] + Hydrogenphosphate [cytosol]. Cobalt transport via ABC system, no gene assigned.
- Proton [extracellular] + P-Cresol [extracellular] <-> Proton [cytosol] + P-Cresol [cytosol]. P-cresol transport via proton symport, no gene assigned.
- 3 Sodium [extracellular] + Hydrogenphosphate [extracellular] -> 3 Sodium [cytosol] + Hydrogenphosphate [cytosol]. PIt7ir, encoded by 411469.3.peg.2845 and 411469.3.peg.950.
- ATP-energy [cytosol] + Water [cytosol] + D-ribose [cytosol] -> ADP [cytosol] + Proton [cytosol] + Hydrogenphosphate [cytosol] + D-ribose [extracellular]. D-ribose transport out via ABC system, encoded by 411469.3.peg.2162 and 411469.3.peg.2164 and 411469.3.peg.2165 and 411469.3.peg.315.
- ATP-energy [cytosol] + Water [cytosol] + Chicory inulin [extracellular] -> ADP [cytosol] + Proton [cytosol] + Chicory inulin [cytosol] + Hydrogenphosphate [cytosol]. Inulin import through ABC transport system, no gene assigned.
- Proton [extracellular] + D-glucitol [extracellular] <-> Proton [cytosol] + D-glucitol [cytosol]. D sorbitol transport in via proton symport, no gene assigned.
- Proton [extracellular] + Lactulose [extracellular] <-> Proton [cytosol] + Lactulose [cytosol]. Lactulose transport via proton symport, no gene assigned.
- 7-Aminoclonazepam [extracellular] <-> 7-Aminoclonazepam [cytosol]. 7-Aminoclonazepam transport, reversible, hypothetical reaction, no gene assigned.
- 7-Amino Nitrozepam [extracellular] <-> 7-Amino Nitrozepam [cytosol]. 7-Amino Nitrozepam transport, reversible, hypothetical reaction, no gene assigned.
- Chloramphenicol [extracellular] <-> Chloramphenicol [cytosol]. Chloramphenicol transport, reversible, hypothetical reaction, no gene assigned.
- Clonazepam [extracellular] <-> Clonazepam [cytosol]. Clonazepam transport, reversible, hypothetical reaction, no gene assigned.
- Nitrosochloramphenicol [extracellular] <-> Nitrosochloramphenicol [cytosol]. Nitrosochloramphenicol transport, reversible, hypothetical reaction, no gene assigned.
- Nitrazepam, Benzalin, Neozepam [extracellular] <-> Nitrazepam, Benzalin, Neozepam [cytosol]. Nitrazepam transport, reversible, hypothetical reaction, no gene assigned.
- 4-Amino-5-hydroxymethyl-2-methylpyrimidine [extracellular] + Proton [extracellular] -> 4-Amino-5-hydroxymethyl-2-methylpyrimidine [cytosol] + Proton [cytosol]. Hydroxymethylpyrimidine transport via proton symporter, encoded by 411469.3.1236.peg.
- Potassium [extracellular] <-> Potassium [cytosol]. Potassium transport via uniport reversible (facilitated diffusion), no gene assigned.
- Proton [extracellular] + Potassium [cytosol] -> Proton [cytosol] + Potassium [extracellular]. Potassium proton antiporter irreversible, encoded by (411469.3.peg.1276 and 411469.3.peg.1277) or (411469.3.peg.2510 and 411469.3.peg.2512 and 411469.3.peg.2513).

Genes: 411469.3.peg.1397, 411469.3.peg.1646, 411469.3.peg.2799, 411469.3.563_27.peg, 411469.3.564_26.peg, 411469.3.1231.peg, 411469.3.1760.peg, 411469.3.peg.1111, 411469.3.peg.1656, 411469.3.peg.398, 411469.3.peg.201, 411469.3.peg.2524, 411469.3.peg.554, 411469.3.peg.906, 411469.3.peg.2676, 411469.3.peg.2715, 411469.3.2663_23.peg, 411469.3.peg.1729, 411469.3.peg.1593, 411469.3.peg.2638, 411469.3.peg.1034, 411469.3.peg.2780, 411469.3.peg.2781, 411469.3.2780.peg, 411469.3.2781.peg, 411469.3.34_1.peg, 411469.3.peg.573, 411469.3.peg.2162, 411469.3.peg.2164, 411469.3.peg.2165, 411469.3.peg.315, 411469.3.peg.114, 411469.3.peg.967, 411469.3.peg.2691, 411469.3.peg.2266, 411469.3.32_8.peg, 411469.3.peg.1491, 411469.3.peg.1977, 411469.3.1799_16.peg, 411469.3.peg.2845, 411469.3.peg.950, 411469.3.peg.1276, 411469.3.peg.1277, 411469.3.peg.2510, 411469.3.peg.2512, 411469.3.peg.2513, 411469.3.1236.peg